SRR9275157.asm1 (Gibbons-Lab/2021_microbiome_course_data): genome-scale metabolic model of an organism or community that the file does not name
File SRR9275157.asm1.xml.gz in the GitHub repository Gibbons-Lab/2021_microbiome_course_data.
Description: This model was built with CarveMe version 1.5.1

The model has 2610 reactions, 1590 metabolites and 716 genes. Metabolites by compartment: cytosol 1056, periplasm 275, extracellular space 259.
The model file names no subsystems; reactions are grouped by the subsystem or pathway that their identifiers have in BiGG, VMH, KEGG or MetaCyc, so a group may be only a fragment of its pathway.

Subsystems (reactions, genes):
- Exchange and demand reactions: 253, 0
- Transport, Inner Membrane: 225, 76
- Transport: 138, 88
- Alternate Carbon Metabolism: 130, 104
- Cofactor and Prosthetic Group Biosynthesis: 124, 106
- Nucleotide Salvage Pathway: 116, 65
- Transport, Outer Membrane Porin: 109, 5
- Glycerophospholipid metabolism: 102, 14
- PHAs Metabolism: 94, 3
- Inorganic Ion Transport and Metabolism: 60, 49
- Transport, Outer Membrane: 54, 10
- Reactions with no subsystem: 48, 34
- Nucleotide Metabolism: 47, 17
- Cell Envelope Biosynthesis: 44, 34
- Transport, extracellular: 42, 31
- Arginine and proline metabolism: 40, 24
- Amino Acid Metabolism: 34, 24
- Fatty Acid Metabolism: 31, 10
- Methionine Metabolism: 30, 20
- Murein Recycling: 29, 15
- Glycolysis / Gluconeogenesis: 29, 45
- Purine and Pyrimidine Biosynthesis: 28, 33
- Oxidative Phosphorylation: 26, 32
- Membrane Lipid Metabolism: 24, 10
- Valine, leucine, and isoleucine metabolism: 22, 18
- Tyrosine, Tryptophan, and Phenylalanine Metabolism: 22, 26
- Cofactor and Prosthetic Group Metabolism: 22, 24
- Folate Metabolism: 19, 22
- Pyrimidine metabolism: 19, 7
- Histidine metabolism: 18, 17
- Cysteine Metabolism: 17, 23
- Butanoate metabolism: 17, 17
- Pyruvate metabolism: 17, 23
- Amino acids and related molecules: 17, 11
- Transport, solvent extrusion: 17, 7
- Threonine and Lysine Metabolism: 16, 18
- Pentose phosphate pathway: 16, 19
- Citric Acid Cycle: 15, 15
- Glycine and Serine Metabolism: 14, 17
- Nitrogen metabolism: 12, 9
- Murein Biosynthesis: 11, 5
- Carbohydrates and related molecules: 11, 7
- Xenobiotic tolerance: 11, 4
- Carbohydrate Metabolism: 10, 6
- Purine metabolism: 10, 7
- ATP-driven transport: 10, 7
- Alanine and Aspartate Metabolism: 9, 15
- Glycine, serine and threonine metabolism: 9, 10
- Valine, leucine and isoleucine degradation: 9, 5
- Nucleotides: 8, 8
- Iron uptake and metabolism: 8, 2
- Polyprenyl Metabolism: 8, 4
- Lipid Metabolism: 8, 4
- Glutamate metabolism: 8, 16
- Metabolite Repair: 8, 2
- Central Metabolism: 7, 9
- Nucleotides and nucleic acids: 7, 3
- Transport of unknown mechanism: 7, 1
- Alternate Carbon, Levulinate Metabolism: 7, 2
- Fructose and mannose metabolism: 7, 10
- Lipids: 7, 7
- Aromatic Compound degradation: 7, 7
- Alternate Carbon and Nitrogen source, Amines and Polyamines Metabolism: 7, 2
- Starch and sucrose metabolism: 7, 7
- Fatty acid activation: 7, 7
- Mannan Metabolism: 7, 1
- Fatty Acid Degradation: 6, 8
- Propanoate metabolism: 6, 5
- Vitamins and Cofactor Biosynthesis: 6, 4
- Secondary transporters: 6, 6
- Galactose metabolism: 6, 5
- NAD Metabolism: 6, 4
- Aromatic Compounds Degradation, B Ketoadipate pathway: 5, 0
- Transport, ABC system: 5, 4
- Glyoxylate Metabolism: 5, 4
- 4 hydroxyphenylacetate catabolism: 5, 1
- Lysine biosynthesis: 5, 4
- Methylglyoxal Metabolism: 5, 7
- Energy Production and Conversion: 5, 4
- Redox Metabolism: 5, 6
- Pyrimidine catabolism: 5, 5
- Glyoxylate and dicarboxylate metabolism: 5, 6
- Folate biosynthesis: 5, 3
- Xylan Metabolism: 5, 3
- Anaplerotic Reactions: 5, 6
- Selenoamino acid metabolism: 4, 5
- Alginate biosynthesis: 4, 2
- Heavy Metal Tolerance: 4, 1
- Sterol Biosynthesis: 4, 1
- Fatty acid synthesis: 4, 7
- TCA cycle: 4, 8
- Terpenoid backbone biosynthesis: 4, 3
- Riboflavin metabolism: 3, 6
- Thiamine metabolism: 3, 2
- Sulfur metabolism: 3, 4
- Other Amino Acid Metabolism: 3, 2
- Phenylalanine, tyrosine and tryptophan biosynthesis: 3, 3
- Membrane bioenergetics: 3, 3
- One carbon pool by folate: 3, 4
- Stickland Reaction: 3, 2
- Inositol phosphate metabolism: 3, 3
- Alternate Carbon: 2, 1
- Pantothenate and CoA biosynthesis: 2, 2
- Ubiquinone and other terpenoid-quinone biosynthesis: 2, 1
- Benzoate degradation: 2, 1
- Aromatic Acid Breakdown: 2, 2
- aminophosphonate metabolism: 2, 2
- Phosphonate and phosphinate metabolism: 2, 2
- Coenzymes and prosthetic groups: 2, 2
- Purine metabolism (De novo): 2, 2
- Glycerolipid metabolism: 2, 4
- Tryptophan metabolism: 2, 3
- beta-Alanine metabolism: 2, 2
- Nicotinate and nicotinamide metabolism: 2, 2
- Aromatic Compounds Degradation, Phenylacetyl CoA Catabolom: 2, 1
- Phosphate and sulfur: 2, 0
- Cholesterol metabolism: 2, 3
- Putative Transporters: 2, 2
- Glucan Metabolism: 2, 2
- Glutathione metabolism: 2, 2
- Nitrite metabolism: 2, 2
- Tyrosine metabolism: 2, 1
- Amino acid metabolism: Valine, Leucine and Isoleucine biosynthesis: 2, 1
- Channel-type facilitator: 2, 5
- Cell Wall/Membrane/Envelope Metabolism: 2, 2
- Biomass and maintenance functions: 2, 2
- Gluconeogenesis: 2, 0
- Inorganic polyphosphates metabolism: 2, 1
- Aminosugar metabolism: 2, 3
- Urea cycle and metabolism of amino groups: 1, 1
- Cofactor and Prosthetic Group Biosynthesis, Thiamine Metabolism: 1, 0
- PHB byosynthesis: 1, 1
- Pentose and glucuronate interconversions: 1, 1
- Alternate Carbon, Butanediol Metabolism: 1, 1
- Vitamins & Cofactor Biosynthesis: 1, 0
- Amino acid metabolism: Cysteine and Methionine metabolism: 1, 1
- IMP Biosynthesis: 1, 2
- 1 2 Propanediol Catabolism: 1, 2
- Lysine degradation: 1, 0
- Alanine, aspartate and glutamate metabolism: 1, 1
- Cell Envelope Biosynthesis, Cellulose Metabolism: 1, 1
- Other function: 1, 1
- Alternate Carbon and Nitrogen source, D Amino acids Metabolism: 1, 0
- Alternate Carbon and Nitrogen source, Ectoine Metabolism: 1, 0
- Pyrimidine Biosynthesis: 1, 1
- Alternate Carbon, Ascorbate and Aldarate Metabolism: 1, 0
- Methionine Salvage: 1, 0
- Energy Metabolism: 1, 2
- Methane metabolism: 1, 2
- Oxidoreduction of electron transfer metabolites: 1, 1
- Vitamin B12 and protoheme metabolism: 1, 1
- Photorespiration/Glyoxylate Degredation: 1, 1
- Calvin cycle/Pentose phosphate pathway: 1, 0
- Phenylacetyl-CoA pathway: 1, 1
- Teichoic acid biosynthesis: 1, 1
- Sulfite metabolism: 1, 0
- Citrate cycle (TCA cycle): 1, 1
- Fatty acid elongation: 1, 5
- Laminarine Metabolism: 1, 1
- Membrane Metabolism: 1, 2
- Photosynthesis: 1, 1
- Cofactor and Prosthetic Group Biosynthesis, Terpenoid backbone biosynthesis: 1, 1
- Inositol Metabolism: 1, 1
- Cofactor biosynthesis: Folate biosynthesis: 1, 2
- Respiratory chain: 1, 6
- Other: 1, 0
- Porphyrin and chlorophyll metabolism: 1, 1
- Phenylalanine metabolism: 1, 0
- Glyoxylate Biosynthesis: 1, 0
- CoA Biosynthesis: 1, 1
- Translation: 1, 1
- ROS Detoxification: 1, 1
- Glycogen and sucrose metabolism: 1, 1
- FUM transport: 1, 1
- Thiamin Biosynthesis: 1, 1

Biomass reaction Biomass reaction: 0.000223 10-Formyltetrahydrofolate + 0.513689 L-Alanine + 0.000223 S-Adenosyl-L-methionine + 0.295792 L-Arginine + 0.241055 L-Asparagine + 0.241055 L-Aspartate + 54.1248 ATP + 0.005205 Calcium + 0.005205 Chloride + 0.000576 Coenzyme A + 0.0001 Co2+ + 0.133508 CTP + 0.000709 Copper + 0.09158 L-Cysteine + 0.026166 DATP + 0.027017 DCTP + 0.027017 DGTP + 0.026166 DTTP + 0.000223 Flavin adenine dinucleotide oxidized + 0.006715 Fe2+ + 0.007808 Iron (Fe3+) + 0.26316 L-Glutamine + 0.26316 L-Glutamate + 0.612638 Glycine + 0.215096 GTP + 48.6015 H2O + 0.094738 L-Histidine + 0.290529 L-Isoleucine + 0.195193 Potassium + 0.450531 L-Leucine + 0.343161 L-Lysine + 0.153686 L-Methionine + 0.008675 Magnesium + 0.000223 5,10-Methylenetetrahydrofolate + 0.000691 Manganese + 0.0001 Menaquinol 8 + 0.001831 Nicotinamide adenine dinucleotide + 0.000447 Nicotinamide adenine dinucleotide phosphate + 0.185265 L-Phenylalanine + 0.221055 L-Proline + 0.000223 Pyridoxal 5'-phosphate + 0.000223 Riboflavin C17H20N4O6 + 0.215792 L-Serine + 0.004338 Sulfate + 0.000223 5,6,7,8-Tetrahydrofolate + 0.000223 Thiamine diphosphate + 0.253687 L-Threonine + 0.056843 L-Tryptophan + 0.137896 L-Tyrosine + 0.1 Undecaprenyl-diphospho-N-acetylmuramoyl-(N-acetylglucosamine)-L-ala-D-glu-meso-2,6-diaminopimeloyl-D-ala-D-ala + 0.144104 UTP + 0.423162 L-Valine + 0.000341 Zinc => 53.95 ADP + 53.95 H+ + 53.9457 Phosphate + 0.773903 Diphosphate